reconA (resendislab/Modeling_Heterogeneity_Cancer_Metabolism_MICOM): Squalene and cholesterol synthesis
Organism: Homo sapiens
5 reactions and 6 genes.

reaction | equation | compartment | EC | gene rule | PMID
Hydroxymethylglutaryl CoA reductase (ir) in cytosol | 2 H+ + 2 NADPH(4-) + (3S)-3-hydroxy-3-methylglutaryl-CoA => 2 NADP(3-) + coenzyme A(4-) + (R)-mevalonate | cytoplasm | - | HMGCR [HGNC:5006] | 17015489, 18216769, 6833883
mevalonate kinase (atp) cytosol | ATP(4-) + (R)-mevalonate => ADP(3-) + H+ + (R)-5-phosphonatomevalonate(3-) | cytoplasm | - | MVK [HGNC:7530] | 12121718, 17015489, 18216769, 6833883
phosphomevalonate kinase, cytosol | ATP(4-) + (R)-5-phosphonatomevalonate(3-) => ADP(3-) + (R)-5-diphosphomevalonic acid | cytoplasm | - | PMVK [HGNC:9141] | 12121718, 17015489, 18216769, 6833883
diphosphomevalonate decarboxylase, cytosol | ATP(4-) + (R)-5-diphosphomevalonic acid => ADP(3-) + phosphate + CO2 + isopentenyl diphosphate(3-) | cytoplasm | - | MVD [HGNC:7529] | 12121718, 17015489, 18216769, 6833883
isopentenyl-diphosphate D-isomerase | isopentenyl diphosphate(3-) <=> prenyl diphosphate(3-) | cytoplasm | 5.3.3.2 | IDI2 [HGNC:23487] or IDI1 [HGNC:5387] | 12121718, 17015489, 18216769, 6833883